Cardiolipin Biosynthesis CL(i-12:0/18:2(9Z,11Z)/i-12:0/a-25:0) (SMP0049235, PW050143)

Organism: Homo sapiens
Category: Disease

Summary
Cardiolipin (CL) is an important component of the inner mitochondrial membrane where it constitutes about 20% of the total lipid composition. It is essential for the optimal function of numerous enzymes that are involved in mitochondrial energy metabolism. (Wikipedia) Cardiolipin biosynthesis occurs mainly in the mitochondria, but there also exists an alternative synthesis route for CDP-diacylglycerol that takes place in the endoplasmic reticulum. This second route may supplement this pathway. All membrane-localized enzymes are coloured dark green in the image. First, dihydroxyacetone phosphate (or glycerone phosphate) from glycolysis is used by the cytosolic enzyme glycerol-3-phosphate dehydrogenase [NAD(+)] to synthesize sn-glycerol 3-phosphate. Second, the mitochondrial outer membrane enzyme glycerol-3-phosphate acyltransferase esterifies an acyl-group to the sn-1 position of sn-glycerol 3-phosphate to form 1-acyl-sn-glycerol 3-phosphate (lysophosphatidic acid or LPA). Third, the enzyme 1-acyl-sn-glycerol-3-phosphate acyltransferase converts LPA into phosphatidic acid (PA or 1,2-diacyl-sn-glycerol 3-phosphate) by esterifying an acyl-group to the sn-2 position of the glycerol backbone. PA is then transferred to the inner mitochondrial membrane to continue cardiolipin synthesis. Fourth, magnesium-dependent phosphatidate cytidylyltransferase catalyzes the conversion of PA into CDP-diacylglycerol. Fifth, CDP-diacylglycerol--glycerol-3-phosphate 3-phosphatidyltransferase synthesizes phosphatidylglycerophosphate (PGP). Sixth, phosphatidylglycerophosphatase and protein-tyrosine phosphatase dephosphorylates PGP to form phosphatidylglycerol (PG). Last, cardiolipin synthase catalyzes the synthesis of cardiolipin by transferring a phosphatidyl group from a second CDP-diacylglycerol to PG. It requires a divalent metal cation cofactor. Newly synthesized cardiolipins undergo remodeling, a process carried out by the enzyme tafazzin. A mutated tafazzin gene disrupts this post-synthetic remodeling and causes Barth syndrome (BTHS), an X-linked human disease (PMID: 16973164). BTHS patients seem to lack acyl specificity and consequently, many potential cardiolipin species can exist (PMID: 16226238).

Proteins
Phosphatidate cytidylyltransferase 2 (CDS2, O95674); Cardiolipin synthase (CRLS1, Q9UJA2); CDP-diacylglycerol--glycerol-3-phosphate 3-phosphatidyltransferase, mitochondrial (PGS1, Q32NB8); Glycerol-3-phosphate acyltransferase 1, mitochondrial (GPAM, Q9HCL2); Glycerol-3-phosphate dehydrogenase [NAD(+)], cytoplasmic (GPD1, P21695); Phosphatidylglycerophosphatase and protein-tyrosine phosphatase 1 (PTPMT1, Q8WUK0); 1-acyl-sn-glycerol-3-phosphate acyltransferase epsilon (AGPAT5, Q9NUQ2)

Metabolites
(9Z,11Z)-Octadecadienoyl-CoA; CDP-DG(i-12:0/18:2(9Z,11Z)); CDP-DG(i-12:0/a-25:0); CL(i-12:0/18:2(9Z,11Z)/i-12:0/a-25:0); Coenzyme A; Cytidine monophosphate; Cytidine triphosphate; Dihydroxyacetone phosphate; Glycerol 3-phosphate; Hydrogen Ion; Isododecanoyl-CoA; LPA(i-12:0/0:0); NAD; NADH; PA(i-12:0/18:2(9Z,11Z)); PG(i-12:0/18:2(9Z,11Z)); PGP(i-12:0/18:2(9Z,11Z)); Phosphate; Pyrophosphate; Water

Reactions and transport
1. NADH + Dihydroxyacetone phosphate + Hydrogen Ion => NAD + Glycerol 3-phosphate; catalyst: Glycerol-3-phosphate dehydrogenase [NAD(+)], cytoplasmic (GPD1)
2. Isododecanoyl-CoA + Glycerol 3-phosphate => Coenzyme A + LPA(i-12:0/0:0); catalyst: Glycerol-3-phosphate acyltransferase 1, mitochondrial (GPAM)
3. LPA(i-12:0/0:0) + (9Z,11Z)-Octadecadienoyl-CoA => Coenzyme A + PA(i-12:0/18:2(9Z,11Z)); catalyst: 1-acyl-sn-glycerol-3-phosphate acyltransferase epsilon (AGPAT5)
4. Cytidine triphosphate + PA(i-12:0/18:2(9Z,11Z)) => CDP-DG(i-12:0/18:2(9Z,11Z)) + Pyrophosphate; catalyst: Phosphatidate cytidylyltransferase 2 (CDS2); EC 2.7.7.41
5. CDP-DG(i-12:0/18:2(9Z,11Z)) + Glycerol 3-phosphate => Cytidine monophosphate + PGP(i-12:0/18:2(9Z,11Z)); catalyst: CDP-diacylglycerol--glycerol-3-phosphate 3-phosphatidyltransferase, mitochondrial (PGS1); EC 2.7.8.5
6. PGP(i-12:0/18:2(9Z,11Z)) + Water => PG(i-12:0/18:2(9Z,11Z)) + Phosphate; catalyst: Phosphatidylglycerophosphatase and protein-tyrosine phosphatase 1 (PTPMT1)
7. PG(i-12:0/18:2(9Z,11Z)) + CDP-DG(i-12:0/a-25:0) => Cytidine monophosphate + CL(i-12:0/18:2(9Z,11Z)/i-12:0/a-25:0); catalyst: Cardiolipin synthase (CRLS1)

Linked pathways
Glycolysis via Dihydroxyacetone phosphate

References
PMID 16678169, PMID 21173190, PMID 22409430, PMID 18238778, PMID 16460752, PMID 24549054, PMID 7772607, PMID 14702039, PMID 17974005